Cardiolipin Biosynthesis CL(12:0/12:0/18:1(11Z)/26:1(9Z)) (SMP0005233, PW006031)

Organism: Saccharomyces cerevisiae
Category: Metabolic

Summary:
The biosynthesis of cardiolipin (CL) begins in the endoplasmic reticulum. Glycerone phosphate interacts with an NADPH resulting in the release of NADP and glycerol 3-phosphate. Glycerol 3-phosphate reacts with glycerol-3-phosphate O-acyltransferase resulting in the release of 1-acyl-sn-glycerol 3-phosphate (lysophosphatidic acid or LysoPA). The resulting compound reacts with an acyl-CoA via lysophosphatidate acyltransferase, resulting in the release of a phosphatidic acid (PA or 1,2-diacyl-sn-glycerol 3-phosphate). Phosphatidic acid is transported to the mitochondrial outer membrane. Once in, it gets transported into the mitochondrial inner membrane. The phosphatidic acid reacts with cytidine triphosphate through a phosphatidate cytidyltransferase resulting in the release of a CDP-diacylglycerol (CDP-DG). The resulting compound reacts with a glycerol 3-phosphate through a CDP-diacylglycerol-glycerol-3-phosphate 3-phosphatidyltransferase resulting in the release of cytidine monophosphate and phosphatidylglycerophosphate (PGP). PGP reacts with phosphatidylglycerophosphatase GEP4 resulting in the release of phosphatidylglycerol (PG). PG reacts with a CDP-DG through a cardiolipin synthase resulting in the release of CL and cytidine monophosphate. Cardiolipin remodelling begins with the removal of an acyl chain to form 1-monolysocardiolipin (1-MLCL) via the lipase Cld1p. This is followed by the enzyme Taz1p transferring an acyl chain from a phospholipid (e.g. phosphatidylcholine) to reform cardiolipin.

Proteins:
Glycerol-3-phosphate O-acyltransferase 2 (GPT2, P36148); Glycerol-3-phosphate O-acyltransferase 1 (SCT1, P32784); acyl-CoA:lyso-phospholipid acyltransferase (ALE1, Q08548); Probable 1-acyl-sn-glycerol-3-phosphate acyltransferase (SLC1, P33333); Lipase 4 (TGL4, P36165); Lysophosphatidic acid:oleoyl-CoA acyltransferase 1 (LOA1, Q06508); Lipase 5 (TGL5, Q12043); CDP-diacylglycerol--glycerol-3-phosphate 3-phosphatidyltransferase (PGS1, P25578); Phosphatidate cytidylyltransferase, mitochondrial (TAM41, P53230); Phosphatidylglycerophosphatase GEP4, mitochondrial (GEP4, P38812); Protein UPS1, mitochondrial (UPS1, Q05776); Mitochondrial distribution and morphology protein 34 (MDM34, P53083); Phosphatidate cytidylyltransferase (CDS1, P38221); Mitochondrial distribution and morphology protein 35 (MDM35, O60200); Maintenance of mitochondrial morphology protein 1 (MMM1, P41800); Mitochondrial distribution and morphology protein 10 (MDM10, P18409); Mitochondrial distribution and morphology protein 12 (MDM12, Q92328); Cardiolipin synthase (CMP-forming) (CRD1, Q07560); lipase Cldp1 (CENPK1137D_3078, N1P9W4); transacylase Taz1p (CENPK1137D_1833, N1NWI7)

Metabolites:
(2E)-Hexadecenoyl-CoA; 1-MLCL(0:0/16:0/16:0/16:0); 1-palmitoylglycerol 3-phosphate; 2-MLCL(16:0/16:0/16:0/0:0); CDP-DG(12:0/12:0); CDP-DG(18:1(11Z)/26:1(9Z)); CL(12:0/12:0/18:1(11Z)/26:1(9Z)); Coenzyme A; Cytidine monophosphate; Cytidine triphosphate; Glycerol 3-phosphate; Glycerone phosphate; Hydrogen Ion; NADP; NADPH; PA(12:0/12:0); PG(12:0/12:0); PGP(12:0/12:0); Palmityl-CoA; Phosphate; Pyrophosphate; Water

Steps:
1. Hydrogen Ion + Glycerone phosphate + NADPH => NADP + Glycerol 3-phosphate
2. (2E)-Hexadecenoyl-CoA + Glycerol 3-phosphate => Coenzyme A + 1-palmitoylglycerol 3-phosphate; catalysed by Glycerol-3-phosphate O-acyltransferase (GPT2, SCT1)
3. Palmityl-CoA + 1-palmitoylglycerol 3-phosphate => Coenzyme A + PA(12:0/12:0); catalysed by oleoyl-CoA: lysophosphatidate acyltransferase (LOA1, ALE1, TGL4, SLC1, TGL5)
4. Transport: PA(12:0/12:0) [Endoplasmic Reticulum] => PA(12:0/12:0) [Mitochondrial Outer Membrane]; transporter: ERMES COMPLEX (MMM1, MDM12, MDM10, MDM34)
5. Transport: PA(12:0/12:0) [Mitochondrial Outer Membrane] => PA(12:0/12:0) [Inner Membrane]; transporter: Ups1/Mdm35p heterodimer (UPS1, MDM35)
6. Cytidine triphosphate + Hydrogen Ion + PA(12:0/12:0) => CDP-DG(12:0/12:0) + Pyrophosphate; catalysed by Phosphatidate cytidylyltransferase (CDS1, TAM41); EC 2.7.7.41
7. CDP-DG(12:0/12:0) + Glycerol 3-phosphate => Cytidine monophosphate + PGP(12:0/12:0) + Hydrogen Ion; catalysed by CDP-diacylglycerol--glycerol-3-phosphate 3-phosphatidyltransferase (PGS1); EC 2.7.8.5
8. Water + PGP(12:0/12:0) => PG(12:0/12:0) + Phosphate; catalysed by Phosphatidylglycerophosphatase GEP4, mitochondrial (GEP4); EC 3.1.3.27
9. PG(12:0/12:0) + CDP-DG(18:1(11Z)/26:1(9Z)) => Cytidine monophosphate + Hydrogen Ion + CL(12:0/12:0/18:1(11Z)/26:1(9Z)); catalysed by Cardiolipin synthase (CMP-forming) (CRD1); EC 2.7.8.41
10. CL(12:0/12:0/18:1(11Z)/26:1(9Z)) => CL(12:0/12:0/18:1(11Z)/26:1(9Z)) (the change is not specified)
11. CL(12:0/12:0/18:1(11Z)/26:1(9Z)) => 1-MLCL(0:0/16:0/16:0/16:0); catalysed by lipase Cldp1 (CENPK1137D_3078)
12. 1-MLCL(0:0/16:0/16:0/16:0) => 2-MLCL(16:0/16:0/16:0/0:0)
13. 2-MLCL(16:0/16:0/16:0/0:0) => 2-MLCL(16:0/16:0/16:0/0:0) (the change is not specified)
14. 2-MLCL(16:0/16:0/16:0/0:0) => CL(12:0/12:0/18:1(11Z)/26:1(9Z)); catalysed by transacylase Taz1p (CENPK1137D_1833)